469378.5 (emmamglass/ProbioticsAndWomensHealth), a genome-scale metabolic model of Cryptobacterium curtum DSM 15641: subsystems with one or two reactions
The model file names no subsystems; reactions are grouped by the subsystem or pathway that their identifiers have in BiGG, VMH, KEGG or MetaCyc, so a group may be only a fragment of its pathway.
The model names genes by KEGG entries, such as ccu:Ccur_05490. These are probably homologs, not this organism's own genes.

Biosynthesis of ansamycins
- ribose-5-phosphate + Aminofructose 6-phosphate ⇌ Iminoerythrose 4-phosphate + Sedoheptulose7-phosphate in the cytosol. 1-deoxy-1-imino-D-erythrose 4-phosphate synthase (EC 2.2.1.1), encoded by ccu:Ccur_05490 or ccu:Ccur_05480.

Carbon fixation in photosynthetic organisms
- D-fructose-6-phosphate + Glyceraldehyde3-phosphate ⇌ D-Erythrose4-phosphate + D-Xylulose5-phosphate in the cytosol. Transketolase, Putative (EC 2.2.1.1), encoded by ccu:Ccur_05490 or ccu:Ccur_05480.
- Glycerone-phosphate + D-Erythrose4-phosphate ⇌ Sedoheptulose 1,7-bisphosphate in the cytosol. Sedoheptulose 1,7-Bisphosphate D-Glyceraldehyde-3-Phosphate-Lyase (EC 4.1.2.-, 4.1.2.13), encoded by ccu:Ccur_03540.

D-Alanine metabolism
- L-Alanine ⇌ D-Alanine in the cytosol. ALAR (EC 5.1.1.1), encoded by ccu:Ccur_01510.
- 2 D-Alanine + ATP → Ala-Ala + ADP + Phosphate + H+ in the cytosol. ALAALAr (EC 6.3.2.4), encoded by ccu:Ccur_03490 or ccu:Ccur_14120.

Inositol phosphate metabolism
- Inositol 1-phosphate + H2O → L-Inositol + Phosphate in the cytosol. 1D-myo-Inositol 1-phosphate phosphohydrolase (EC 3.1.3.25), encoded by pru:PRU_1146.
- Inositol 4-phosphate + H2O → Phosphate + L-Inositol in the cytosol. 1D-myo-Inositol 4-phosphate phosphohydrolase (EC 3.1.3.25), encoded by pru:PRU_1146.

Streptomycin biosynthesis
- Inositol 3-phosphate + H2O → Phosphate + L-Inositol in the cytosol. Myo-Inositol-1(Or 4)-Monophosphatase (EC 3.1.3.25), encoded by pru:PRU_1146.
- D-Glucose + ATP ⇌ ADP + H+ + D-glucose-6-phosphate in the cytosol. Hexokinase (EC 2.7.1.1, 2.7.1.2), encoded by ccu:Ccur_06730.

superpathway of (Kdo)2-lipid A biosynthesis
- D-Ribulose5-phosphate ⇌ D-Arabinose5-phosphate in the cytosol. D-Arabinose-5-Phosphate Aldose-Ketose-Isomerase (EC 5.3.1.13), encoded by hor:Hore_18910.

Limonene and pinene degradation
- (4S,7R)-4-Isopropenyl-7-methyl-2-oxo-oxepanone + H2O → (3S)-6-Hydroxy-3-isopropenyl-heptanoate + H+ in the cytosol. 4-isopropenyl-7-methyloxepan-2-one lactonohydrolase (EC 3.1.1.83), encoded by lmoi:VV02_16325.
- Perillaldehyde + H2O + NAD ⇌ Perillic acid + NADH + 2 H+ in the cytosol. Aldehyde:NAD+ oxidoreductase (EC 1.2.1.3), encoded by ccu:Ccur_13620.

Caprolactam degradation
- 2-Oxepanone + H2O → 6-Hydroxyhexanoate + H+ in the cytosol. epsilon-Caprolactone lactonohydrolase (EC 3.1.1.-, 3.1.1.17), encoded by lmoi:VV02_16325.
- 5-Carboxy-2-pentenoyl-CoA + FADH2 → Adipyl-CoA + FAD in the cytosol. dicarboxylate acyl-coa dehydrogenase (c6:0) (EC 1.3.99.-), encoded by bthv:CQJ30_14335.

Lipopolysaccharide biosynthesis
- UDP-2,3-bis(3-hydroxytetradecanoyl)glucosamine + Lipid X ⇌ Lipid A disaccharide + UDP in the cytosol. Udp-2,3-Bis(3-Hydroxytetradecanoyl)Glucosamine:2,3-Bis-(3-Hydroxytetradecanoyl)-Alpha-D-Glucosaminyl-1-Phosphate 2,3-Bis(3-Hydroxytetradecanoyl)-Glucosaminyltransferase (EC 2.4.1.182), encoded by bacc:BRDCF_p905.

superpathway of seleno-compound metabolism
- Selenide + O-Acetyl-L-serine ⇌ Selenocysteine + Acetate in the cytosol. O3-Acetyl-L-serine acetate-lyase (adding hydrogen sulfide) (EC 2.5.1.47), encoded by ccu:Ccur_02140 or ccu:Ccur_05340.

Biosynthesis of unsaturated fatty acids
- 3-Oxostearoyl-CoA + NADPH + H+ ⇌ 3-Hydroxystearoyl-CoA + NADP in the cytosol. rxn07573 (EC 1.1.1.-), encoded by ccu:Ccur_11130.

Galactose metabolism
- UDP-glucose ⇌ UDP-galactose in the cytosol. 4-epimerase (EC 5.1.3.2), encoded by ccu:Ccur_07350 or cmiu:B1H56_01015.
- UDP-galactose ⇌ UDP-D-galacto-1,4-furanose in the cytosol. UDP-D-galactopyranose furanomutase (EC 5.4.99.9), encoded by ccu:Ccur_08330.

S-methyl-5'-thioadenosine degradation III
- H2O + H+ + 5-Methylthioadenosine ⇌ 5'-Deoxy-5'-methylthioinosine + NH3 in the cytosol. S-Methyl-5'-Thioadenosine Amidohydrolase (EC 3.5.4.31), encoded by ccu:Ccur_11770 or haln:B4589_013335.

molybdenum cofactor biosynthesis
- Molybdopterin + ATP ⇌ 5'-O-{[({[(5aR,8R,9aR)-2-amino-4-oxo-6-sulfanyl-7-sulfido-3,5,5a,8,9a,10-hexahydro-4H-pyrano[3,2-g]pteridin-8-yl]methoxy}phosphinato)oxy]phosphinato}adenosine + PPi in the cytosol. ATP:molybdopterin adenylyltransferase (EC 2.7.7.75), encoded by ddf:DEFDS_0070 or ccu:Ccur_01500.
- Molybdate + H+ + 5'-O-{[({[(5aR,8R,9aR)-2-amino-4-oxo-6-sulfanyl-7-sulfido-3,5,5a,8,9a,10-hexahydro-4H-pyrano[3,2-g]pteridin-8-yl]methoxy}phosphinato)oxy]phosphinato}adenosine ⇌ Mo-molybdopterin + H2O + AMP in the cytosol. Adenylyl-Molybdopterin:Molybdate Molybdate Transferase (Amp-Forming) (EC 2.10.1.1), encoded by aai:AARI_04680 or ccu:Ccur_10220 or swo:Swol_0801 or iva:Isova_2221 or lxl:KDY119_02433 or ccu:Ccur_01490.

Aminobenzoate degradation
- Benzoyl phosphate + H2O → Benzoate + Phosphate + H+ in the cytosol. Benzoyl phosphate phosphohydrolase (EC 3.6.1.7), encoded by pecq:AD017_30410.
- Benzamide + H2O → NH3 + Benzoate in the cytosol. Acylamide aminohydrolase (EC 3.5.1.4), encoded by lagg:B0E33_10030 or vei:Veis_0353.

Tropane, piperidine and pyridine alkaloid biosynthesis
- (E)-Cinnamoyl-CoA + PLCT ⇌ (R)-Phenyllactyl-CoA + (E)-Cinnamate + H+ in the cytosol. (E)-cinnamoyl-CoA:(R)-phenyllactate CoA-transferase (EC 2.8.3.17), encoded by ag:AAL18808.

Starch and sucrose metabolism
- UDPglucuronate ⇌ UDPgalacturonate in the cytosol. UDP glucuronic epimerase (EC 5.1.3.6), encoded by deo:CAY53_10930.
- CTP + Glucose-1-phosphate ⇌ CDP-glucose + PPi in the cytosol. Ctp:Alpha-D-Glucose-1-Phosphate Cytidylyltransferase (EC 2.7.7.33), encoded by ccu:Ccur_10400.

Arachidonic acid metabolism
- 15(S)-HPETE + 2 GSH → Oxidized glutathione + 15(S)-HETE + H2O in the cytosol. Glutathione: 15-HPETE oxidoreductase (EC 1.11.1.9), encoded by ccu:Ccur_08510.
- 5(S)-HPETE + 2 GSH → 5-HETE + H2O + Oxidized glutathione in the cytosol. Glutathione: 5-HPETE oxidoreductase (EC 1.11.1.9), encoded by ccu:Ccur_08510.

Aminoacyl-tRNA biosynthesis
- Glu-tRNA(Gln) + H2O + ATP + L-Glutamine ⇌ Gln-tRNA(Gln) + ADP + Phosphate + L-Glutamate + H+ in the cytosol. Glu-Trna(Gln):L-Glutamine Amido-Ligase(Adp-Forming) (EC 6.3.5.7), encoded by ccu:Ccur_11910 or ccu:Ccur_11900 or ccu:Ccur_11890.
- Asn-tRNA(Asn) + ADP + Phosphate + L-Glutamate + 2 H+ ⇌ Asp-tRNA(Asn) + H2O + ATP + L-Glutamine in the cytosol. Asp-tRNA(Asn):L-glutamine amido-ligase (ADP-forming) (EC 6.3.5.6), encoded by ccu:Ccur_11910 or ccu:Ccur_11900 or ccu:Ccur_11890.

Styrene degradation
- Acrylamide + H2O → Acrylate + NH3 in the cytosol. Acrylamidase (EC 3.5.1.4), encoded by lagg:B0E33_10030 or vei:Veis_0353.

Phosphonate and phosphinate metabolism
- 2-Trimethylaminoethylphosphonate + CTP ⇌ CMP-2-trimethylaminoethylphosphonate + PPi + H+ in the cytosol. CTP:choline-phosphate cytidylyltransferase (EC 2.7.7.15), encoded by ccu:Ccur_05830 or pit:PIN17_A0659.
- Demethylphosphinothricin + Acetyl-CoA ⇌ N-Adpt + CoA + H+ in the cytosol. acetyl-CoA:demethylphosphinothricin N-acetyltransferase (EC 2.3.1.-, 2.3.1.183), encoded by ag:CAA35093.

beta-Alanine metabolism
- 3-Aminopropanal + H2O + NAD ⇌ beta-Alanine + NADH + 2 H+ in the cytosol. 3-aminopropanal:NAD+ oxidoreductase (EC 1.2.1.-, 1.2.1.19, 1.2.1.3), encoded by ccu:Ccur_13620.
- Acrylyl-CoA + FADH2 → FAD + Propionyl-CoA in the cytosol. Propanoyl-Coa:(Acceptor) 2,3-Oxidoreductase (EC 1.3.99.3), encoded by hezz:EO776_07490.

Ascorbate and aldarate metabolism
- Glucurone + 2 H2O + NAD ⇌ D-Glucarate + NADH + 3 H+ in the cytosol. D-Glucuronolactone:NAD+ oxidoreductase (EC 1.2.1.3), encoded by ccu:Ccur_13620.

Biosynthesis of 12-, 14- and 16-membered macrolides
- dTDP-6-deoxy-D-allose + 5-O-beta-D-Mycaminosyltylonolide ⇌ Demethyllactenocin + dTDP in the cytosol. rxn04312 (EC 2.4.1.317), encoded by ag:CAA06512.

N-Glycan biosynthesis
- GDP-mannose + Dolichyl phosphate + H+ ⇌ Dolichyl phosphate D-mannose + GDP in the cytosol. GDPmannose:dolichyl-phosphate O-beta-D-mannosyltransferase (EC 2.4.1.83), encoded by rpa:RPA4057.

Taurine and hypotaurine metabolism
- Phosphate + Acetyl-CoA ⇌ CoA + Acetylphosphate in the cytosol. Acetyl-Coa:Phosphate Acetyltransferase (EC 2.3.1.8), encoded by ccu:Ccur_06290.
- ATP + Acetate ⇌ ADP + Acetylphosphate in the cytosol. Acetate Kinase (Ec:2.7.2.1) (EC 2.7.2.15), encoded by ccu:Ccur_06280.

Ether lipid metabolism
- Plasmenylethanolamine + H2O ⇌ Aminoethanol + 2-Acyl-1-(1-alkenyl)-sn-glycero-3-phosphate + H+ in the cytosol. R07385 (EC 3.1.4.4), encoded by bcai:K788_0002907.

Riboflavin metabolism
- Riboflavin + ATP ⇌ ADP + FMN in the cytosol. ATP:riboflavin 5'-phosphotransferase (EC 2.7.1.26), encoded by sbr:SY1_23010 or ccu:Ccur_08000.
- ATP + FMN → PPi + FAD in the cytosol. ATP:FMN adenylyltransferase (EC 2.7.7.2), encoded by sbr:SY1_23010 or ccu:Ccur_08000.

Geraniol degradation
- 3-Hydroxy-5-methylhex-4-enoyl-CoA + NAD ⇌ 5-Methyl-3-oxo-4-hexenoyl-CoA + NADH + H+ in the cytosol. 3-hydroxy-5-methylhex-4-enoyl-CoA:NAD+ oxidoreductase (EC 1.1.1.35), encoded by ccu:Ccur_03690.

Carbon fixation pathways in prokaryotes
- NAD + Succinate ⇌ NADH + H+ + Fumarate in the cytosol. Nadh-Dependent Fumarate Reductase (EC 1.3.1.6), encoded by tfr:BR63_17460.
- CoA + CO + 5-Methyltetrahydrofolate → Acetyl-CoA + H+ + Tetrahydrofolate in the cytosol. rxn40099_c, no gene assigned.

beta-alanine biosynthesis II
- ATP + CoA + Propionate → PPi + AMP + H+ + Propionyl-CoA in the cytosol. Propionate--Coa Ligase (EC 6.2.1.1, 6.2.1.17), encoded by ccu:Ccur_07940.

methylerythritol phosphate pathway I
- NAD(P)+ + H2O + DMAPP ⇌ NADH-P-OR-NOP + H+ + 1-Hydroxy-2-methyl-2-butenyl 4-diphosphate in the cytosol. (E)-4-hydroxy-3-methylbut-2-en-1-yl diphosphate reductase (EC 1.17.1.2), no gene assigned.

pyoverdine I biosynthesis
- L-2,4-Diaminobutyrate + 2 N5-formyl-N5-hydroxy-L-ornithine + 11 ATP + L-Glutamate + L-Lysine + L-Arginine + 2 L-Serine + L-Tyrosine + 2 L-Threonine ⇌ ferribactin + H2O + 11 PPi + 11 AMP + 22 H+ in the cytosol. rxn42091_c, no gene assigned.
- 2 N5-formyl-N5-hydroxy-L-ornithine + L-Glutamate + L-Lysine + L-Arginine + 2 L-Serine + L-Tyrosine + 2 L-Threonine + L-2,4-Diaminobutyrate ⇌ ferribactin + 12 H2O in the cytosol. RXN-11126, no gene assigned.

mevalonate pathway II (archaea)
- 5-phosphomevalonate + H+ → Isopentenyl phosphate + H2O + CO2 in the cytosol. phosphomevalonate decarboxylase, no gene assigned.

Lysine degradation
- 2-Aminoadipate 6-semialdehyde + H2O + NAD ⇌ NADH + 2 H+ + L-2-Aminoadipate in the cytosol. L-2-Aminoadipate-6-semialdehyde:NAD+ 6-oxidoreductase (EC 1.2.1.31), no gene assigned.

nitrite-dependent anaerobic methane oxidation
- 2 NO ⇌ O2 + N2 in the cytosol. R09996, no gene assigned.

L-lysine biosynthesis I
- Pyruvate + L-Aspartate4-semialdehyde → Dihydrodipicolinate + 2 H2O + H+ in the cytosol. L-Aspartate-4-Semialdehyde Hydro-Lyase (Adding Pyruvate And Cyclizing) (EC 4.2.1.52), no gene assigned.

poly(ribitol phosphate) wall teichoic acid biosynthesis I (B. subtilis)
- Undecaprenyl diphospho N-acetyl-glucosamine + UDP-N-acetyl-D-mannosamine ⇌ N-Acetyl-beta-D-mannosaminyl-1,4-N-acetyl-D- glucosaminyldiphosphoundecaprenol + UDP in the cytosol. Udp-N-Acetyl-D-Mannosamine:N-Acetyl-Beta-D-Glucosaminyldiphosphoundecaprenol Beta-1,4-N-Acetylmannosaminyltransferase (EC 2.4.1.187), no gene assigned.

oleoresin monoterpene volatiles biosynthesis
- Geranyldiphosphate → PPi + H+ + (-)-beta-Phellandrene in the cytosol. (-)-Beta-Phellandrene Synthase (EC 4.2.3.52), no gene assigned.

gibberellin biosynthesis IV (Gibberella fujikuroi)
- NADPH + O2 + Gibberellin A14 ⇌ Gibberellin A4 + NADP + CO2 + 4 H+ in the cytosol. RXN-7619 (EC 1.14.-.-), no gene assigned.

archaetidylserine and archaetidylethanolamine biosynthesis
- (2S)-2,3-bis{[(3R,7R,11R)-3,7,11,15-tetramethylhexadecyl]oxy}propyl phosphate + 16 Oxidized-ferredoxins ⇌ 2,3-Bis-O-(geranylgeranyl)glycerol 1-phosphate + 16 H+ + 16 Reduced-ferredoxins in the cytosol. rxn45744_c, no gene assigned.
- 8 NAD(P)+ + (2S)-2,3-bis{[(3R,7R,11R)-3,7,11,15-tetramethylhexadecyl]oxy}propyl phosphate ⇌ 8 H+ + 2,3-Bis-O-(geranylgeranyl)glycerol 1-phosphate + 8 NADH-P-OR-NOP in the cytosol. rxn46348_c (EC 1.3.1.101), no gene assigned.

rubber biosynthesis
- Isopentenyldiphosphate + Farnesyldiphosphate → trans,trans,cis-Geranylgeranyl diphosphate + PPi + H+ in the cytosol. Farnesyl Diphosphate:Isopentenyl Diphosphate Farnesyl Cistransferase (EC 2.5.1.-), no gene assigned.

Bisphenol degradation
- 4-Hydroxyphenylacetate + H2O ⇌ Acetate + Quinol in the cytosol. 4-Hydroxyphenylacetate Hydrolase (EC 3.1.1.-, 3.1.1.2), no gene assigned.

L-methionine biosynthesis IV (archaea)
- 3 H+ + H2S + L-Aspartate4-semialdehyde + 2 Reduced-ferredoxins ⇌ H2O + Homocysteine + 2 Oxidized-ferredoxins in the cytosol. rxn41427_c (EC 2.8.1.m), no gene assigned.

orthanilate degradation
- (2Z,4E)-2-hydroxyhexa-2,4-dienedioate ⇌ (3E)-2-oxohex-3-enedioate in the cytosol. RXN-13120, no gene assigned.

L-leucine degradation I
- NAD + CoA + 4MOP ⇌ Isovaleryl-CoA + NADH + CO2 in the cytosol. 4-Methyl-2-Oxopentanoate:Nad+ Oxidoreductase (Coa-Mehtylpropanoylating) (EC 1.2.1.25), no gene assigned.

2-amino-3-carboxymuconate semialdehyde degradation to glutaryl-CoA
- NAD + 2-Oxoadipate ⇌ NADH + H+ + (3E)-2-oxohex-3-enedioate in the cytosol. rxn44063_c, no gene assigned.

Tyrosine metabolism
- 2 p-hydroxyphenylpyruvate + O2 → 2 4-Hydroxyphenylacetate + 2 CO2 in the cytosol. 4-Hydroxyphenylpyruvate:oxygen oxidoreductase (decarboxylating) (EC 1.2.3.13), no gene assigned.

iron reduction and absorption
- 2 Fe2+ [extracellular] ⇌ 2 Fe2+ [cytosol]. RXN-9458.ce, no gene assigned.

nitrogen fixation II (flavodoxin)
- 6 Reduced-flavodoxins + H2O + ATP + 7 H+ + N2 ⇌ 6 Oxidized-flavodoxins + ADP + Phosphate + 2 NH3 in the cytosol. Reduced Flavodoxin:Dinitrogen Oxidoreductase (Atp-Hydrolysing) (EC 1.19.6.1), no gene assigned.

toluene degradation IV (aerobic) (via catechol)
- H2O + NAD + 2-Hydroxymuconic semialdehyde ⇌ NADH + 2 H+ + (2Z,4E)-2-hydroxyhexa-2,4-dienedioate in the cytosol. rxn40789_c (EC 1.2.1.85), no gene assigned.

enterobacterial common antigen biosynthesis
- UDP-N-acetylglucosamine + Undecaprenylphosphate ⇌ UMP + Undecaprenyl diphospho N-acetyl-glucosamine in the cytosol. Udp-N-Acetyl-D-Glucosamine:Undecaprenyl-Phosphate N-Acetyl-D-Glucosamine Phosphotransferase (EC 2.7.8.33), no gene assigned.

4-aminophenol degradation
- p-Aminophenol + H2O + H+ ⇌ NH3 + Quinol in the cytosol. benzene-1,4-diol synthase (EC 3.5.4.-), no gene assigned.

nitrate reduction I (denitrification)
- Nitrite [extracellular] + Nitrate [extracellular] ⇌ Nitrite [cytosol] + Nitrate [cytosol]. nitrate transport in via nitrite antiport, no gene assigned.

assimilatory sulfate reduction II
- 3 H2O + H2S + 6 Oxidized-ferredoxins ⇌ 6 H+ + Sulfite + 6 Reduced-ferredoxins in the cytosol. SULFITE-REDUCTASE-FERREDOXIN-RXN (EC 1.8.7.1), no gene assigned.

superpathway of phospholipid biosynthesis I (bacteria)
- Glycerol-3-phosphate + strcoa ⇌ 1-octadecanoyl-sn-glycerol 3-phosphate + CoA in the cytosol. Acyl-Coa:Sn-Glycerol-3-Phosphate 1-O-Acyltransferase (EC 2.3.1.15), no gene assigned.

superpathway of L-aspartate and L-asparagine biosynthesis
- L-Aspartate ⇌ NH3 + Fumarate in the cytosol. L-Aspartase (EC 3.5.1.38, 4.3.1.1), no gene assigned.

superpathway of branched chain amino acid biosynthesis
- L-Threonine ⇌ H2O + 2-Aminobut-2-enoate in the cytosol. rxn45899_c, no gene assigned.

Monoterpenoid biosynthesis
- H2O + Geranyldiphosphate ⇌ Fenchyl alcohol + PPi + H+ in the cytosol. Geranyl-Diphosphate Diphosphate-Lyase [Cyclizing, (-)-Endo-Fenchol-Forming] (EC 4.2.3.10), no gene assigned.